The Consensus Genome-Scale Metabolic Model of Yeast (ModelSEED/ModelSEEDDatabase): Glycosylphosphatidylinositol (GPI)-anchor biosynthesis
Organism: an organism or community that the file does not name
7 reactions and 9 genes.

1. GPI-anchor assembly, step 2, EC 3.5.1.89
   6-(N-acetyl-alpha-D-glucosaminyl)-1-phosphatidyl-1D-myo-inositol + H2O <=> 6-(alpha-D-glucosaminyl)-1-phosphatidyl-1D-myo-inositol + acetate + H+  (endoplasmic reticulum)
   Genes: COBRAProtein706 [GPI12]
   Evidence: PMID 10085243
   KEGG R03482; MetaNetX MNXR95257

2. acylation of GPI inositol at 2 position, GPI-anchor assembly, step 3, EC 2.3.-.-
   6-(alpha-D-glucosaminyl)-1-phosphatidyl-1D-myo-inositol + palmitoyl-CoA <=> 6-(alpha-D-glucosaminyl)-O-acyl-1-phosphatidyl-1D-myo-inositol + CoA  (endoplasmic reticulum)
   Genes: COBRAProtein468 [GWT1]
   Evidence: PMID 12714589

3. GPI-anchor assembly, step 5, EC 2.4.1.-
   6-(alpha-D-glucosaminyl)-O-acyl-1-phosphatidyl-1D-myo-inositol + dolichyl D-mannosyl phosphate <=> 6-O-[alpha-D-mannosyl-(1->4)-alpha-D-glucosaminyl]-O-acyl-1-phosphatidyl-1D-myo-inositol + dolichyl phosphate  (endoplasmic reticulum)
   Genes: COBRAProtein106 [PBN1] and COBRAProtein492 [GPI14]
   Evidence: PMID 11102867

4. GPI-anchor assembly, step 6, EC 2.-.-.-
   6-O-[alpha-D-mannosyl-(1->4)-alpha-D-glucosaminyl]-O-acyl-1-phosphatidyl-1D-myo-inositol + phosphatidylethanolamine backbone <=> 6-O-{2-O-[(2-aminoethyl)phosphoryl]-alpha-D-mannosyl-(1->4)-alpha-D-glucosaminyl}-O-acyl-1-phosphatidyl-1D-myo-inositol  (endoplasmic reticulum)
   Genes: COBRAProtein545 [MCD4]
   Evidence: PMID 11102867

5. GPI-anchor assembly, step 7, EC 2.4.1.-
   6-O-{2-O-[(2-aminoethyl)phosphoryl]-alpha-D-mannosyl-(1->4)-alpha-D-glucosaminyl}-O-acyl-1-phosphatidyl-1D-myo-inositol + dolichyl D-mannosyl phosphate <=> 6-O-{alpha-D-mannosyl-(1->6)-2-O-[(2-aminoethyl)phosphoryl]-alpha-D-mannosyl-(1->4)-alpha-D-glucosaminyl}-O-acyl-1-phosphatidyl-1D-myo-inositol + dolichyl phosphate  (endoplasmic reticulum)
   Genes: COBRAProtein34 [GPI18]
   Evidence: PMID 15623507

6. GPI-anchor assembly, step 8, EC 2.4.1.-
   6-O-{alpha-D-mannosyl-(1->6)-2-O-[(2-aminoethyl)phosphoryl]-alpha-D-mannosyl-(1->4)-alpha-D-glucosaminyl}-O-acyl-1-phosphatidyl-1D-myo-inositol + dolichyl D-mannosyl phosphate <=> 6-O-{alpha-D-mannosyl-(1->2)-alpha-D-mannosyl-(1->6)-2-O-[(2-aminoethyl)phosphoryl]-alpha-D-mannosyl-(1->4)-alpha-D-glucosaminyl}-O-acyl-1-phosphatidyl-1D-myo-inositol  (endoplasmic reticulum)
   Genes: COBRAProtein319 [GPI10]
   Evidence: PMID 11102867

7. GPI-anchor assembly, step 9, EC 2.-.-.-
   6-O-{alpha-D-mannosyl-(1->2)-alpha-D-mannosyl-(1->6)-2-O-[(2-aminoethyl)phosphoryl]-alpha-D-mannosyl-(1->4)-alpha-D-glucosaminyl}-O-acyl-1-phosphatidyl-1D-myo-inositol + phosphatidylethanolamine backbone <=> 6-[6-(2-aminoethylphosphoryl)-alpha-mannosyl-(1->6)-2-(2-aminoethylphosphoryl)-alpha-mannosyl-(1->6)-alpha-2-(2-aminoethylphosphoryl)mannosyl-(1->4)-alpha-glucosaminyl]-O-acyl-1-phosphatidyl-1D-myo-inositol + diglyceride backbone  (endoplasmic reticulum)
   Genes: COBRAProtein198 [GPI11] or COBRAProtein575 [GPI13]
   Evidence: PMID 10793139